A KEGG organism pathway
Organism: Pseudomonas sp. SGAir0191
The steps and any description are KEGG's general ones. This genome's genes are matched to them by orthology.
Only part of this genome's gene assignments is listed here.

Reactions:
  Nicotinate D-ribonucleotide => Nicotinate D-ribonucleoside. Nicotinate D-ribonucleotide + H2O <=> Nicotinate D-ribonucleoside + Orthophosphate (R03346, EC 3.1.3.5). Catalysed by 5'/3'-nucleotidase: surE (CWR53_16925).
  Deamino-NAD+ => Nicotinate D-ribonucleotide. Deamino-NAD+ + H2O <=> AMP + Nicotinate D-ribonucleotide (R03004, EC 3.6.1.22, 3.6.1.9). Catalysed by NAD+ diphosphatase: nudC (CWR53_13920); nucleoside triphosphate diphosphatase: mazG (CWR53_16775).
  NAD+ => Nicotinamide D-ribonucleotide. NAD+ + H2O <=> AMP + Nicotinamide D-ribonucleotide (R00103, EC 3.6.1.22, 3.6.1.9). Catalysed by NAD+ diphosphatase: nudC; nucleoside triphosphate diphosphatase: mazG.
  Nicotinamide D-ribonucleotide => Nicotinamide-beta-riboside. Nicotinamide D-ribonucleotide + H2O <=> Nicotinamide-beta-riboside + Orthophosphate (R02323, EC 3.1.3.5). Catalysed by 5'/3'-nucleotidase: surE.

The pathway described above: Nicotinate and nicotinamide metabolism - Pseudomonas sp. SGAir0191
KEGG pathway pssg00760
Class: Metabolism > Metabolism of cofactors and vitamins
